One subsystem of SRR9222178.asm1 (Gibbons-Lab/2021_microbiome_course_data), a genome-scale metabolic model of an organism or community that the file does not name: 5 reactions and 2 genes.
The model file names no subsystems; reactions are grouped by the subsystem or pathway that their identifiers have in BiGG, VMH, KEGG or MetaCyc, so a group may be only a fragment of its pathway.

1. Dehydroshikimate dehydratase, EC 4.2.1.118
   3-Dehydroshikimate -> 3,4-Dihydroxybenzoate + H2O  (cytosol)

2. Protocatechuate 3 4 dioxygenase, EC 1.13.11.3
   3,4-Dihydroxybenzoate + O2 -> Cis,cis-Butadiene-1,2,4-tricarboxylate + 2 H+  (cytosol)

3. 3 carboxy cis cis muconate cycloisomerase, EC 5.5.1.2
   Cis,cis-Butadiene-1,2,4-tricarboxylate + H+ -> 4-Carboxymuconolactone  (cytosol)
   Genes: k141_182_177

4. 3-oxoadipate enol-lactone hydrolase, EC 3.1.1.24
   5-Oxo-4,5-dihydrofuran-2-acetate + H2O -> 3-Oxoadipate + H+  (cytosol)
   Genes: k141_0_73

5. 3-oxoadipate CoA-transferase, EC 2.8.3.6
   3-Oxoadipate + Succinyl-CoA -> 3-Oxoadipyl-CoA + Succinate  (cytosol)

Subsystem: Aromatic Compounds Degradation, B Ketoadipate pathway